Lactobacillus plantarum strain Lp1612 (Tjmoutinho/Lactobacillus): Valine, leucine and isoleucine degradation
Organism: Lactiplantibacillus plantarum
3 reactions and 1 gene.
The model file names no subsystems; reactions are grouped by the subsystem or pathway that their identifiers have in BiGG, VMH, KEGG or MetaCyc, so a group may be only a fragment of its pathway.

1. L-Isoleucine:2-oxoglutarate aminotransferase, EC 2.6.1.42
   2-Oxoglutarate + L-Isoleucine <=> L-Glutamate + 3MOP  (cytosol)
   Genes: 1590_._181_._peg_._2026

2. L-Valine:2-oxoglutarate aminotransferase, EC 2.6.1.42, 2.6.1.6
   2-Oxoglutarate + L-Valine <=> L-Glutamate + 3-Methyl-2-oxobutanoate  (cytosol)
   Genes: 1590_._181_._peg_._2026

3. L-Leucine:2-oxoglutarate aminotransferase, EC 2.6.1.42, 2.6.1.6, 2.6.1.67
   2-Oxoglutarate + L-Leucine <=> L-Glutamate + 4MOP  (cytosol)
   Genes: 1590_._181_._peg_._2026